Novobiocin biosynthesis in Geobacter sulfurreducens (strain DL-1 / KN400)
Subsystem of Path2Models BMID000000142315, a genome-scale metabolic model of Geobacter sulfurreducens (strain DL-1 / KN400). It holds 2 reactions and 4 genes.
The model assigns no subsystems; reactions are grouped by the KEGG pathway of their KEGG reaction, so a group may be only a fragment of its pathway. Arrows are two-way because the pipeline did not curate directions.

- 2-oxoglutarate + L-tyrosine zwitterion <-> 3-(4-hydroxyphenyl)pyruvate + L-glutamate in the intracellular. L-tyrosine:2-oxoglutarate aminotransferase (EC 2.6.1.1, 2.6.1.5, 2.6.1.57, 2.6.1.9), encoded by KN400_1039 or KN400_1216 or KN400_3038. KEGG R00734.
- prephenate + NAD(+) <-> NADH(2-) + CO(2) + 3-(4-hydroxyphenyl)pyruvate in the intracellular. Prephenate:NAD+ oxidoreductase(decarboxylating) (EC 1.3.1.12, 1.3.1.43, 1.3.1.52), encoded by KN400_2545. KEGG R01728.